Cardiolipin Biosynthesis CL(15:1(9Z)/15:1(11Z)/16:0/22:1(9Z)) (SMP0011274, PW012132)

Organism: Saccharomyces cerevisiae
Category: Metabolic

Description
The biosynthesis of cardiolipin (CL) begins in the endoplasmic reticulum. Glycerone phosphate interacts with an NADPH resulting in the release of NADP and glycerol 3-phosphate. Glycerol 3-phosphate reacts with glycerol-3-phosphate O-acyltransferase resulting in the release of 1-acyl-sn-glycerol 3-phosphate (lysophosphatidic acid or LysoPA). The resulting compound reacts with an acyl-CoA via lysophosphatidate acyltransferase, resulting in the release of a phosphatidic acid (PA or 1,2-diacyl-sn-glycerol 3-phosphate). Phosphatidic acid is transported to the mitochondrial outer membrane. Once in, it gets transported into the mitochondrial inner membrane. The phosphatidic acid reacts with cytidine triphosphate through a phosphatidate cytidyltransferase resulting in the release of a CDP-diacylglycerol (CDP-DG). The resulting compound reacts with a glycerol 3-phosphate through a CDP-diacylglycerol-glycerol-3-phosphate 3-phosphatidyltransferase resulting in the release of cytidine monophosphate and phosphatidylglycerophosphate (PGP). PGP reacts with phosphatidylglycerophosphatase GEP4 resulting in the release of phosphatidylglycerol (PG). PG reacts with a CDP-DG through a cardiolipin synthase resulting in the release of CL and cytidine monophosphate. Cardiolipin remodelling begins with the removal of an acyl chain to form 1-monolysocardiolipin (1-MLCL) via the lipase Cld1p. This is followed by the enzyme Taz1p transferring an acyl chain from a phospholipid (e.g. phosphatidylcholine) to reform cardiolipin.

Steps
1. Hydrogen Ion + Glycerone phosphate + NADPH => NADP + Glycerol 3-phosphate
2. (2E)-Hexadecenoyl-CoA + Glycerol 3-phosphate => Coenzyme A + 1-palmitoylglycerol 3-phosphate; catalysed by Glycerol-3-phosphate O-acyltransferase (GPT2, SCT1)
3. Palmityl-CoA + 1-palmitoylglycerol 3-phosphate => Coenzyme A + PA(15:1(9Z)/15:1(11Z)); catalysed by oleoyl-CoA: lysophosphatidate acyltransferase (LOA1, ALE1, TGL4, SLC1, TGL5)
4. Transport: PA(15:1(9Z)/15:1(11Z)) [Mitochondrial Outer Membrane] => PA(15:1(9Z)/15:1(11Z)) [Inner Membrane]; transporter: Ups1/Mdm35p heterodimer (UPS1, MDM35)
5. Transport: PA(15:1(9Z)/15:1(11Z)) [Endoplasmic Reticulum] => PA(15:1(9Z)/15:1(11Z)) [Mitochondrial Outer Membrane]; transporter: ERMES COMPLEX (MMM1, MDM12, MDM10, MDM34)
6. PA(15:1(9Z)/15:1(11Z)) + Cytidine triphosphate + Hydrogen Ion => CDP-DG(15:1(9Z)/15:1(11Z)) + Pyrophosphate; catalysed by Phosphatidate cytidylyltransferase (CDS1, TAM41); EC 2.7.7.41
7. CDP-DG(15:1(9Z)/15:1(11Z)) + Glycerol 3-phosphate => Cytidine monophosphate + Hydrogen Ion + PGP(15:1(9Z)/15:1(11Z)); catalysed by CDP-diacylglycerol--glycerol-3-phosphate 3-phosphatidyltransferase (PGS1); EC 2.7.8.5
8. Water + PGP(15:1(9Z)/15:1(11Z)) => PG(15:1(9Z)/15:1(11Z)) + Phosphate; catalysed by Phosphatidylglycerophosphatase GEP4, mitochondrial (GEP4); EC 3.1.3.27
9. PG(15:1(9Z)/15:1(11Z)) + CDP-DG(16:0/22:1(9Z)) => Cytidine monophosphate + Hydrogen Ion + CL(15:1(9Z)/15:1(11Z)/16:0/22:1(9Z)); catalysed by Cardiolipin synthase (CMP-forming) (CRD1); EC 2.7.8.41
10. CL(15:1(9Z)/15:1(11Z)/16:0/22:1(9Z)) => CL(15:1(9Z)/15:1(11Z)/16:0/22:1(9Z)) (the change is not specified)
11. CL(15:1(9Z)/15:1(11Z)/16:0/22:1(9Z)) => 1-MLCL(0:0/16:0/16:0/16:0); catalysed by lipase Cldp1 (CENPK1137D_3078)
12. 1-MLCL(0:0/16:0/16:0/16:0) => 2-MLCL(16:0/16:0/16:0/0:0)
13. 2-MLCL(16:0/16:0/16:0/0:0) => 2-MLCL(16:0/16:0/16:0/0:0) (the change is not specified)
14. 2-MLCL(16:0/16:0/16:0/0:0) => CL(15:1(9Z)/15:1(11Z)/16:0/22:1(9Z)); catalysed by transacylase Taz1p (CENPK1137D_1833)

Proteins
Glycerol-3-phosphate O-acyltransferase 2 (GPT2, P36148); Glycerol-3-phosphate O-acyltransferase 1 (SCT1, P32784); acyl-CoA:lyso-phospholipid acyltransferase (ALE1, Q08548); Probable 1-acyl-sn-glycerol-3-phosphate acyltransferase (SLC1, P33333); Lipase 4 (TGL4, P36165); Lysophosphatidic acid:oleoyl-CoA acyltransferase 1 (LOA1, Q06508); Lipase 5 (TGL5, Q12043); CDP-diacylglycerol--glycerol-3-phosphate 3-phosphatidyltransferase (PGS1, P25578); Phosphatidate cytidylyltransferase, mitochondrial (TAM41, P53230); Phosphatidylglycerophosphatase GEP4, mitochondrial (GEP4, P38812); Protein UPS1, mitochondrial (UPS1, Q05776); Mitochondrial distribution and morphology protein 34 (MDM34, P53083); Phosphatidate cytidylyltransferase (CDS1, P38221); Mitochondrial distribution and morphology protein 35 (MDM35, O60200); Maintenance of mitochondrial morphology protein 1 (MMM1, P41800); Mitochondrial distribution and morphology protein 10 (MDM10, P18409); Mitochondrial distribution and morphology protein 12 (MDM12, Q92328); Cardiolipin synthase (CMP-forming) (CRD1, Q07560); lipase Cldp1 (CENPK1137D_3078, N1P9W4); transacylase Taz1p (CENPK1137D_1833, N1NWI7)

Metabolites
(2E)-Hexadecenoyl-CoA; 1-MLCL(0:0/16:0/16:0/16:0); 1-palmitoylglycerol 3-phosphate; 2-MLCL(16:0/16:0/16:0/0:0); CDP-DG(15:1(9Z)/15:1(11Z)); CDP-DG(16:0/22:1(9Z)); CL(15:1(9Z)/15:1(11Z)/16:0/22:1(9Z)); Coenzyme A; Cytidine monophosphate; Cytidine triphosphate; Glycerol 3-phosphate; Glycerone phosphate; Hydrogen Ion; NADP; NADPH; PA(15:1(9Z)/15:1(11Z)); PG(15:1(9Z)/15:1(11Z)); PGP(15:1(9Z)/15:1(11Z)); Palmityl-CoA; Phosphate; Pyrophosphate; Water